One subsystem of AGORA2 Salmonella enterica subsp enterica serovar Enteritidis str CDC 2010K 1808, a genome-scale metabolic model of Salmonella enterica subsp enterica serovar Enteritidis str CDC 2010K 1808, version 2.01: 19 reactions and 20 genes.

- D-Fructose 1-phosphate <-> Dihydroxyacetone phosphate + D-Glyceraldehyde in the cytosol. D-Fructose 1-Phosphate D-Glyceraldehyde-3-Phosphate-Lyase (EC 4.1.2.13), encoded by SEEE1808_RS32300.
- L-Fuculose 1-phosphate <-> Dihydroxyacetone phosphate + (S)-lactaldehyde in the cytosol. L-fuculose 1-phosphate aldolase (EC 4.1.2.17), encoded by SEEE1808_RS31825.
- L-Rhamnulose 1-phosphate <-> Dihydroxyacetone phosphate + (S)-lactaldehyde in the cytosol. Rhamnulose-1-phosphate aldolase (EC 4.1.2.19), encoded by SEEE1808_RS43400.
- L-fucose <-> L-fuculose in the cytosol. L-fucose isomerase (EC 5.3.1.25), encoded by SEEE1808_RS31835.
- ATP + L-fuculose -> ADP + L-Fuculose 1-phosphate + H+ in the cytosol. L-fuculokinase (EC 2.7.1.51), encoded by SEEE1808_RS31840.
- ATP + D-Mannose -> ADP + H+ + D-Mannose 6-phosphate in the cytosol. Hexokinase (D-Mannose:ATP) (EC 2.7.1.1, 2.7.1.7), no gene assigned.
- D-Mannose 6-phosphate <-> D-Fructose 6-phosphate in the cytosol. Mannose-6-Phosphate Isomerase (EC 5.3.1.8), encoded by SEEE1808_RS43270 or SEEE1808_RS36365 or SEEE1808_RS24790 or SEEE1808_RS33855.
- D-Mannitol 1-phosphate + NAD+ <-> D-Fructose 6-phosphate + H+ + NADH in the cytosol. mannitol-1-phosphate 5-dehydrogenase (EC 1.1.1.17), encoded by SEEE1808_RS44175.
- NAD+ + D-Sorbitol 6-phosphate <-> D-Fructose 6-phosphate + H+ + NADH in the cytosol. sorbitol-6-phosphate dehydrogenase (EC 1.1.1.140), encoded by SEEE1808_RS31120.
- D-Mannose 1-phosphate <-> D-Mannose 6-phosphate in the cytosol. Phosphomannomutase (EC 5.4.2.8), encoded by SEEE1808_RS33850 or SEEE1808_RS24785.
- GDP + H+ + D-Mannose 1-phosphate -> GDP-alpha-D-mannose(2-) + phosphate in the cytosol. Mannose-1-Phosphate Guanylyltransferase (GDP) (EC 2.7.7.22), encoded by SEEE1808_RS33855 or SEEE1808_RS24790.
- GDP-alpha-D-mannose(2-) -> GDP-4-dehydro-6-deoxy-alpha-D-mannose(2-) + H2O in the cytosol. GDP-D-Mannose Dehydratase (EC 4.2.1.47), encoded by SEEE1808_RS33875.
- GDP-4-dehydro-6-deoxy-alpha-D-mannose(2-) + H+ + NADPH -> GDP-L-fucose(2-) + NADP+ in the cytosol. GDP-L-Fucose Synthase (EC 1.1.1.271), encoded by SEEE1808_RS33870.
- H2O + mannotriose (beta-1,4) <-> D-Galactose + Melibiose in the cytosol. Alpha-galactosidase (EC 3.2.1.22), encoded by SEEE1808_RS34395.
- L-Rhamnose <-> L-Rhamnulose in the cytosol. L-rhamnose isomerase (EC 5.3.1.14), encoded by SEEE1808_RS43395.
- ATP + L-Rhamnulose -> ADP + H+ + L-Rhamnulose 1-phosphate in the cytosol. rhamnulokinase (EC 2.7.1.5), encoded by SEEE1808_RS43390.
- NAD+ + D-glucitol -> D-Fructose + H+ + NADH in the cytosol. D-Sorbitol Dehydrogenase (D-Fructose Producing) (EC 1.1.1.14, 1.1.1.15), no gene assigned.
- ATP + D-Fructose -> ADP + D-Fructose 6-phosphate + H+ in the cytosol. Hexokinase (D-Fructose:ATP) (EC 2.7.1.1, 2.7.1.4), encoded by SEEE1808_RS43290.
- D-glucose <-> D-Fructose in the cytosol. xylose isomerase (EC 5.3.1.5), encoded by SEEE1808_RS44050.

Subsystem: Fructose and mannose metabolism